m9-EX_pyr_e:5.0-EX_ura_e:6.67Context_Model (extrevaro/e-merlin): genome-scale metabolic model of Escherichia coli str. K-12 substr. MG1655
File m9-EX_pyr_e:5.0-EX_ura_e:6.67Context_Model.xml in the GitHub repository extrevaro/e-merlin.

The model has 1214 reactions, 1805 metabolites and 785 genes. Metabolites by compartment: cytosol 1039, periplasm 442, extracellular space 324.
The model file names no subsystems; reactions are grouped by the subsystem or pathway that their identifiers have in BiGG, VMH, KEGG or MetaCyc, so a group may be only a fragment of its pathway.

Subsystems (reactions, genes):
- Transport, Outer Membrane Porin: 270, 7
- Transport, Inner Membrane: 150, 136
- Cofactor and Prosthetic Group Biosynthesis: 148, 134
- Alternate Carbon Metabolism: 85, 94
- Nucleotide Salvage Pathway: 76, 50
- Cell Envelope Biosynthesis: 58, 35
- Exchange and demand reactions: 50, 0
- Lipopolysaccharide Biosynthesis / Recycling: 42, 41
- Glycerophospholipid metabolism: 41, 13
- Inorganic Ion Transport and Metabolism: 40, 38
- Membrane Lipid Metabolism: 37, 12
- Transport, Outer Membrane: 22, 14
- Glycolysis / Gluconeogenesis: 16, 26
- Threonine and Lysine Metabolism: 15, 17
- Oxidative Phosphorylation: 15, 27
- Arginine and proline metabolism: 14, 13
- Tyrosine, Tryptophan, and Phenylalanine Metabolism: 14, 18
- Murein Biosynthesis: 12, 10
- Citric Acid Cycle: 11, 15
- Histidine metabolism: 10, 9
- Pentose phosphate pathway: 10, 13
- Valine, leucine, and isoleucine metabolism: 9, 9
- Pyruvate metabolism: 8, 21
- Methionine Metabolism: 8, 10
- Purine and Pyrimidine Biosynthesis: 6, 5
- Alanine and Aspartate Metabolism: 6, 8
- Murein Recycling: 5, 5
- Folate Metabolism: 5, 3
- Glycine and Serine Metabolism: 5, 8
- Nitrogen metabolism: 4, 6
- Methylglyoxal Metabolism: 4, 7
- Cysteine Metabolism: 4, 10
- Intracellular demand: 3, 0
- Biomass and maintenance functions: 3, 2
- Glutamate metabolism: 2, 3
- Anaplerotic Reactions: 2, 2
- Benzoate degradation: 1, 1
- Glyoxylate Metabolism: 1, 1
- Butanoate metabolism: 1, 2
- Reactions with no subsystem: 1, 4

Biomass reaction E. coli biomass objective function (iJO1366) - WT - with 53.95 GAM estimate: 0.000223 10-Formyltetrahydrofolate [cytosol] + 0.000223 5-Methyltetrahydrofolate [cytosol] + 0.000279 Acetyl-CoA [cytosol] + 0.000223 2-Demethylmenaquinol 8 [cytosol] + 2.5e-05 [2Fe-2S] iron-sulfur cluster [cytosol] + 0.000223 Adenosylcobalamin [cytosol] + 0.000248 [4Fe-4S] iron-sulfur cluster [cytosol] + 0.499149 L-Alanine [cytosol] + 0.000223 S-Adenosyl-L-methionine [cytosol] + 0.28742 L-Arginine [cytosol] + 0.000223 Flavin adenine dinucleotide oxidized [cytosol] + 0.234232 L-Asparagine [cytosol] + 0.129799 CTP C9H12N3O14P3 [cytosol] + 0.000674 Copper [cytosol] + 0.234232 L-Aspartate [cytosol] + 0.006388 Fe2+ [cytosol] + 0.007428 Iron (Fe3+) [cytosol] + 0.088988 L-Cysteine [cytosol] + 54.12 ATP C10H12N5O13P3 [cytosol] + 0.024805 DATP C10H12N5O12P3 [cytosol] + 0.000116 Bis-molybdopterin guanine dinucleotide [cytosol] + 2e-06 Biotin [cytosol] + 0.025612 DCTP C9H12N3O13P3 [cytosol] + 0.004952 Calcium [cytosol] + 0.025612 DGTP C10H12N5O13P3 [cytosol] + 0.000223 Chorismate [cytosol] + 0.004952 Chloride [cytosol] + 0.000168 Coenzyme A [cytosol] + 2.4e-05 Co2+ [cytosol] + 0.255712 L-Glutamine [cytosol] + 0.255712 L-Glutamate [cytosol] + 0.024805 DTTP C10H13N2O14P3 [cytosol] + 0.595297 Glycine [cytosol] + 0.154187 Glycogen C6H10O5 [cytosol] + 0.000223 Enterochelin [cytosol] + 0.437778 L-Leucine [cytosol] + 3e-06 Lipoate (protein bound) [cytosol] + 0.333448 L-Lysine [cytosol] + 0.000223 Reduced glutathione [cytosol] + 0.209121 GTP C10H12N5O14P3 [cytosol] + 3.1e-05 Malonyl CoA C24H33N7O19P3S [cytosol] + 48.7529 H2O [cytosol] + 0.149336 L-Methionine [cytosol] + 0.000223 Heme O C49H56FeN4O5 [cytosol] + 0.008253 Magnesium [cytosol] + 0.000223 5,10-Methylenetetrahydrofolate [cytosol] + 0.092056 L-Histidine [cytosol] + 0.000658 Manganese [cytosol] + 0.012366 Phosphatidylethanolamine (dihexadecanoyl, n-C16:0) [cytosol] + 0.009618 Phosphatidylethanolamine (dihexadec-9enoyl, n-C16:1) [cytosol] + 7e-06 Molybdate [cytosol] + 0.004957 Phosphatidylethanolamine (dioctadec-11-enoyl, n-C18:1) [cytosol] + 7e-06 Molybdopterin cytosine dinucleotide [cytosol] + 7e-06 Molybdopterin guanine dinucleotide [cytosol] + 0.000223 Menaquinol 8 [cytosol] + 0.005707 Phosphatidylglycerol (dihexadecanoyl, n-C16:0) [cytosol] + 0.004439 Phosphatidylglycerol (dihexadec-9-enoyl, n-C16:1) [cytosol] + 0.002288 Phosphatidylglycerol (dioctadec-11-enoyl, n-C18:1) [cytosol] + 0.001787 Nicotinamide adenine dinucleotide [cytosol] + 4.5e-05 Nicotinamide adenine dinucleotide - reduced [cytosol] + 0.180021 L-Phenylalanine [cytosol] + 0.000112 Nicotinamide adenine dinucleotide phosphate [cytosol] + 0.000335 Nicotinamide adenine dinucleotide phosphate - reduced [cytosol] + 0.000223 Protoheme C34H30FeN4O4 [cytosol] + 0.012379 Ammonium [cytosol] + 0.282306 L-Isoleucine [cytosol] + 0.000307 Nickel [cytosol] + 0.214798 L-Proline [cytosol] + 0.18569 Potassium [cytosol] + 0.03327 Putrescine [cytosol] + 0.000223 Pyridoxal 5'-phosphate [cytosol] + 0.000223 Ubiquinol-8 [cytosol] + 0.140101 UTP C9H11N2O15P3 [cytosol] + 0.000223 5,6,7,8-Tetrahydrofolate [cytosol] + 0.411184 L-Valine [cytosol] + 0.000223 Thiamine diphosphate [cytosol] + 0.246506 L-Threonine [cytosol] + 0.000223 Riboflavin C17H20N4O6 [cytosol] + 0.000324 Zinc [cytosol] + 0.209684 L-Serine [cytosol] + 0.000223 Siroheme C42H36FeN4O16 [cytosol] + 0.004126 Sulfate [cytosol] + 0.006744 Spermidine [cytosol] + 0.055234 L-Tryptophan [cytosol] + 9.8e-05 Succinyl-CoA [cytosol] + 0.133993 L-Tyrosine [cytosol] + 5.5e-05 Undecaprenyl diphosphate [cytosol] + 0.008151 Core oligosaccharide lipid A [extracellular space] + 0.002944 Cardiolipin (tetrahexadecanoyl, n-C16:0) [periplasm] + 0.00229 Cardiolipin (tetrahexadec-9-enoyl, n-C16:1) [periplasm] + 0.00118 Cardiolipin (tetraoctadec-11-enoyl, n-C18:1) [periplasm] + 0.005381 Two linked disacharide tetrapeptide murein units (uncrosslinked, middle of chain) [periplasm] + 0.005448 Two disacharide linked murein units, tetrapeptide corsslinked tetrapeptide (A2pm->D-ala) (middle of chain) [periplasm] + 0.000673 Three disacharide linked murein units (tetrapeptide crosslinked tetrapeptide (A2pm->D-ala) & tetrapeptide corsslinked tetrapeptide (A2pm->D-ala)) (middle of chain) [periplasm] + 0.031798 Phosphatidylethanolamine (dihexadecanoyl, n-C16:0) [periplasm] + 0.024732 Phosphatidylethanolamine (dihexadec-9enoyl, n-C16:1) [periplasm] + 0.012747 Phosphatidylethanolamine (dioctadec-11-enoyl, n-C18:1) [periplasm] + 0.004892 Phosphatidylglycerol (dihexadecanoyl, n-C16:0) [periplasm] + 0.003805 Phosphatidylglycerol (dihexadec-9-enoyl, n-C16:1) [periplasm] + 0.001961 Phosphatidylglycerol (dioctadec-11-enoyl, n-C18:1) [periplasm] + 0.001345 Two linked disacharide tripeptide murein units (uncrosslinked, middle of chain) [periplasm] + 0.000605 Two disacharide linked murein units, tripeptide crosslinked tetrapeptide (A2pm->D-ala) (middle of chain) [periplasm] => 53.95 ADP C10H12N5O10P2 [cytosol] + 53.95 H+ [cytosol] + 53.9459 Phosphate [cytosol] + 0.749831 Diphosphate [cytosol]